One carbon pool by folate in an organism or community that the file does not name
Subsystem of SRR9220328.asm1 (Gibbons-Lab/2021_microbiome_course_data), a genome-scale metabolic model of an organism or community that the file does not name. It holds 3 reactions and 2 genes.
The model file names no subsystems; reactions are grouped by the subsystem or pathway that their identifiers have in BiGG, VMH, KEGG or MetaCyc, so a group may be only a fragment of its pathway.

- 7,8-Dihydrofolate + H+ + NADH -> NAD+ + 5,6,7,8-Tetrahydrofolate in the cytosol. Dihydrofolate reductase (NAD+) (EC 1.5.1.3), encoded by k141_4_23.
- S Aminomethyldihydrolipoylprotein CH6NS2X + 5,6,7,8-Tetrahydrofolate -> Dihydrolipolprotein H2S2X + 5,10-Methylenetetrahydrofolate + Ammonium in the cytosol. Glycine cleavage complex (EC 2.1.2.10), no gene assigned.
- N1-(5-Phospho-D-ribosyl)glycinamide + H2O + 5,10-Methenyltetrahydrofolate -> N2-Formyl-N1-(5-phospho-D-ribosyl)glycinamide + 2 H+ + 5,6,7,8-Tetrahydrofolate in the cytosol. FGFT_1, encoded by k141_78_40.

Genes: k141_4_23, k141_78_40